Recon3_3 (opencobra/COBRA.papers): Cholesterol metabolism (part 2 of 2)
Organism: Homo sapiens
230 reactions and 30 genes.
The model file names no subsystems; reactions are grouped by the subsystem or pathway that their identifiers have in BiGG, VMH, KEGG or MetaCyc, so a group may be only a fragment of its pathway.

133. Methylsterol Monooxygenase (HMR_1544), EC 1.14.13.72
   Oxygen + H+ + NADPH + 4'-Hydroxymethyl-4'-Methyl-5'-Cholesta-8-En-3'-Ol → 2 H2O + NADP+ + 4'-Formyl-4'-Methyl-5'-Cholesta-8-En-3'-Ol  (cytosol)
   Genes: MSMO1 or FAXDC2

134. Methylsterol Monooxygenase (HMR_1545), EC 1.14.13.72
   Oxygen + H+ + NADPH + 4'-Formyl-4'-Methyl-5'-Cholesta-8-En-3'-Ol → H2O + NADP+ + 4'-Carboxy-4'-Methyl-5'-Cholesta-8-En-3'-Ol  (cytosol)
   Genes: MSMO1 or FAXDC2

135. 3Beta-Hydroxysteroid-4Alpha-Carboxylate 3-Dehydrogenase (Decarboxylating) (HMR_1546), EC 1.1.1.170
   NADP+ + 4'-Carboxy-4'-Methyl-5'-Cholesta-8-En-3'-Ol → H+ + NADPH + CO2 + 4'-Methyl-5'-Cholesta-8-En-3-One  (cytosol)
   Genes: NSDHL

136. 3Beta-Hydroxysteroid 3-Dehydrogenase (HMR_1547), EC 1.1.1.270
   H+ + NADPH + 4'-Methyl-5'-Cholesta-8-En-3-One → NADP+ + 4'-Methyl-Cholesta-8-Enol  (cytosol)
   Genes: HSD17B7

137. Methylsterol Monooxygenase (HMR_1548), EC 1.14.13.72
   Oxygen + H+ + NADPH + 4'-Methyl-Cholesta-8-Enol → H2O + NADP+ + 4Alpha-Hydroxymethyl-5Alpha-Cholesta-8-En-3Beta-Ol  (cytosol)
   Genes: MSMO1 or FAXDC2

138. Methylsterol Monooxygenase (HMR_1549), EC 1.14.13.72
   Oxygen + H+ + NADPH + 4Alpha-Hydroxymethyl-5Alpha-Cholesta-8-En-3Beta-Ol → 2 H2O + NADP+ + 4Alpha-Formyl-5Alpha-Cholesta-8-En-3Beta-Ol  (cytosol)
   Genes: MSMO1 or FAXDC2

139. Methylsterol Monooxygenase (HMR_1550), EC 1.14.13.72
   Oxygen + H+ + NADPH + 4Alpha-Formyl-5Alpha-Cholesta-8-En-3Beta-Ol → H2O + NADP+ + 4'-Carboxy-5'-Cholesta-8-En-3'-Ol  (cytosol)
   Genes: MSMO1 or FAXDC2

140. 3Beta-Hydroxysteroid-4Alpha-Carboxylate 3-Dehydrogenase (Decarboxylating) (HMR_1551), EC 1.1.1.170
   NADP+ + 4'-Carboxy-5'-Cholesta-8-En-3'-Ol → H+ + NADPH + CO2 + 5Alpha-Cholest-8-En-3-One  (cytosol)
   Genes: NSDHL

141. 3Beta-Hydroxysteroid 3-Dehydrogenase (HMR_1552), EC 1.1.1.270
   H+ + NADPH + 5Alpha-Cholest-8-En-3-One → NADP+ + Cholesta-8(9)-En-3Beta-Ol  (cytosol)
   Genes: HSD17B7

142. Sterol 14Alpha-Demethylase (HMR_1536), EC 1.14.13.70
   Oxygen + H+ + NADPH + 24,25-Dihydrolanosterol → H2O + NADP+ + 4,4-Dimethyl-14Alpha-Hydroxymethyl-5Alpha-Cholest-8-En-3Beta-Ol  (cytosol)
   Genes: CYP51A1

143. Sterol 14Alpha-Demethylase (HMR_1538), EC 1.14.13.70
   Oxygen + H+ + NADPH + 4,4-Dimethyl-14Alpha-Hydroxymethyl-5Alpha-Cholest-8-En-3Beta-Ol → 2 H2O + NADP+ + 4,4-Dimethyl-14Alpha-Formyl-5Alpha-Cholest-8-En-3Beta-Ol  (cytosol)
   Genes: CYP51A1

144. Sterol 14Alpha-Demethylase (HMR_1539), EC 1.14.13.70
   Oxygen + NADPH + 4,4-Dimethyl-14Alpha-Formyl-5Alpha-Cholest-8-En-3Beta-Ol → H2O + NADP+ + Formate + 4,4-Dimethyl-5Alpha-Cholesta-8,14-Dien-3Beta-Ol  (cytosol)
   Genes: CYP51A1

145. Delta14-Sterol Reductase (HMR_1540), EC 1.3.1.70
   H+ + NADPH + 4,4-Dimethyl-5Alpha-Cholesta-8,14-Dien-3Beta-Ol → NADP+ + 4,4-Dimethylcholesta-8(9)-En-3Beta-Ol  (cytosol)
   Genes: LBR or TM7SF2
   Evidence: PMID 11111101

146. Delta14-Sterol Reductase (RE3134R), EC 1.3.1.70
   H+ + NADPH + 4,4-Dimethylcholesta-8(9),14-Dien-3Beta-Ol ⇌ NADP+ + 4,4-Dimethylcholesta-8(9)-En-3Beta-Ol  (endoplasmic reticulum)
   Genes: TM7SF2
   Evidence: PMID 11111101

147. RE3181C
   CO2 + 3 Lanosterol → 2 H2O + 3 4,4-Dimethyl-5Alpha-Cholesta-8,14,24-Trien-3Beta-Ol + 4 One Carbon Unit  (cytosol)
   Evidence: PMID 11111101

148. Lecithin-Cholesterol Acyltransferase, Formation of 1-Myristoylglycerophosphocholine (LCAT10e), EC 2.3.1.43
   Cholesterol + Phosphatidylcholine → Cholesterol Ester + 1-Myristoylglycerophosphocholine  (extracellular space)
   Genes: LCAT
   Evidence: PMID 22566575

149. Lecithin-Cholesterol Acyltransferase, Formation of 1-Oleoylglycerophosphocholine (Delta 9) (LCAT11e), EC 2.3.1.43
   Cholesterol + Phosphatidylcholine → Cholesterol Ester + 1-Oleoylglycerophosphocholine (Delta 9)  (extracellular space)
   Genes: LCAT
   Evidence: PMID 22566575

150. Lecithin-Cholesterol Acyltransferase, Formation of 1-Oleoylglycerophosphoethanolamine (Delta 9) (LCAT12e), EC 2.3.1.43
   Cholesterol + Phosphatidylethanolamine → Cholesterol Ester + 1-Oleoylglycerophosphoethanolamine (Delta 9)  (extracellular space)
   Genes: LCAT
   Evidence: PMID 22566575

151. Lecithin-Cholesterol Acyltransferase, Formation of 1-Palmitoleoylglycerophosphocholine (Delta 9) (LCAT13e), EC 2.3.1.43
   Cholesterol + Phosphatidylcholine → Cholesterol Ester + 1-Palmitoleoylglycerophosphocholine (Delta 9)  (extracellular space)
   Genes: LCAT
   Evidence: PMID 22566575

152. Lecithin-Cholesterol Acyltransferase, Formation of 1-Palmitoylglycerophosphocholine (LCAT14e), EC 2.3.1.43
   Cholesterol + Phosphatidylcholine → Cholesterol Ester + 1-Palmitoylglycerophosphocholine  (extracellular space)
   Genes: LCAT
   Evidence: PMID 22566575

153. Lecithin-Cholesterol Acyltransferase, Formation of 1-Palmitoylglycerophosphoethanolamine (LCAT54e), EC 2.3.1.43
   Cholesterol + Phosphatidylethanolamine → Cholesterol Ester + 1-Palmitoylglycerophosphoethanolamine  (extracellular space)
   Genes: LCAT
   Evidence: PMID 22566575

154. Lecithin-Cholesterol Acyltransferase, Formation of 1-Palmitoylglycerophosphoinositol (LCAT55e), EC 2.3.1.43
   Cholesterol + 1-Phosphatidyl-1D-Myo-Inositol → Cholesterol Ester + 1-Palmitoylglycerophosphoinositol  (extracellular space)
   Genes: LCAT
   Evidence: PMID 22566575

155. Lecithin-Cholesterol Acyltransferase, Formation of 1-Stearoylglycerophosphocholine (LCAT15e), EC 2.3.1.43
   Cholesterol + Phosphatidylcholine → Cholesterol Ester + 1-Stearoylglycerophosphocholine  (extracellular space)
   Genes: LCAT
   Evidence: PMID 22566575

156. Lecithin-Cholesterol Acyltransferase, Formation of 1-Stearoylglycerophosphoethanolamine (LCAT16e), EC 2.3.1.43
   Cholesterol + Phosphatidylethanolamine → Cholesterol Ester + 1-Stearoylglycerophosphoethanolamine  (extracellular space)
   Genes: LCAT
   Evidence: PMID 22566575

157. Lecithin-Cholesterol Acyltransferase, Formation of 1-Stearoylglycerophosphoinositol (LCAT17e), EC 2.3.1.43
   Cholesterol + 1-Phosphatidyl-1D-Myo-Inositol → Cholesterol Ester + 1-Stearoylglycerophosphoinositol  (extracellular space)
   Genes: LCAT
   Evidence: PMID 22566575

158. Lecithin-Cholesterol Acyltransferase, Formation of 2-Linoleoylglycerophosphocholine (LCAT18e), EC 2.3.1.43
   Cholesterol + Phosphatidylcholine → Cholesterol Ester + 2-Linoleoylglycerophosphocholine  (extracellular space)
   Genes: LCAT
   Evidence: PMID 22566575

159. Lecithin-Cholesterol Acyltransferase, Formation of 2-Linoleoylglycerophosphoethanolamine (LCAT19e), EC 2.3.1.43
   Cholesterol + Phosphatidylethanolamine → Cholesterol Ester + 2-Linoleoylglycerophosphoethanolamine  (extracellular space)
   Genes: LCAT
   Evidence: PMID 22566575

160. Lecithin-Cholesterol Acyltransferase, Formation of 2-Oleoylglycerophosphocholine (LCAT20e), EC 2.3.1.43
   Cholesterol + Phosphatidylcholine → Cholesterol Ester + 2-Oleoylglycerophosphocholine  (extracellular space)
   Genes: LCAT
   Evidence: PMID 22566575

161. Lecithin-Cholesterol Acyltransferase, Formation of 2-Palmitoylglycerophosphocholine (LCAT21e), EC 2.3.1.43
   Cholesterol + Phosphatidylcholine → Cholesterol Ester + 2-Palmitoylglycerophosphocholine  (extracellular space)
   Genes: LCAT
   Evidence: PMID 22566575

162. Lecithin-Cholesterol Acyltransferase, Formation of 2-Stearoylglycerophosphocholine (LCAT22e), EC 2.3.1.43
   Cholesterol + Phosphatidylcholine → Cholesterol Ester + 2-Stearoylglycerophosphocholine  (extracellular space)
   Genes: LCAT
   Evidence: PMID 22566575

163. Lecithin-Cholesterol Acyltransferase, Formation of Cholesterol-Ester (18:3) (LCAT23e), EC 2.3.1.43
   Cholesterol + Phosphatidylcholine → 1-Acyl-Sn-Glycero-3-Phosphocholine + 1-Gamma-Linolenoyl-Cholesterol, Cholesterol-Ester (18:3, Delta 6, 9, 12)  (extracellular space)
   Genes: LCAT
   Evidence: PMID 22566575

164. Lecithin-Cholesterol Acyltransferase, Formation of Cholesterol-Ester (18:1) (LCAT25e), EC 2.3.1.43
   Cholesterol + Phosphatidylcholine → 1-Acyl-Sn-Glycero-3-Phosphocholine + 1-Vaccenoyl-Cholesterol, Cholesterol-Ester (18:1, Delta 11)  (extracellular space)
   Genes: LCAT
   Evidence: PMID 22566575

165. Lecithin-Cholesterol Acyltransferase, Formation of Cholesterol-Ester (20:4) (LCAT27e), EC 2.3.1.43
   Cholesterol + Phosphatidylcholine → 1-Acyl-Sn-Glycero-3-Phosphocholine + Cholesteryl Arachidonate, Cholesterol-Ester (20:4, Delta 5,8,11,14)  (extracellular space)
   Genes: LCAT
   Evidence: PMID 22566575

166. Lecithin-Cholesterol Acyltransferase, Formation of 1-Pentadecanoylglycerophosphocholine (LCAT29e), EC 2.3.1.43
   Cholesterol + Phosphatidylcholine → Cholesterol Ester + 1-Pentadecanoylglycerophosphocholine, Sn1-Lpc (15:0)  (extracellular space)
   Genes: LCAT
   Evidence: PMID 22566575

167. Lecithin-Cholesterol Acyltransferase, Formation of 1-Arachidonoylglycerophosphocholine (LCAT2e), EC 2.3.1.43
   Cholesterol + Phosphatidylcholine → Cholesterol Ester + 1-Arachidonoyl-Glycero-3-Phosphocholine  (extracellular space)
   Genes: LCAT
   Evidence: PMID 22566575

168. Lecithin-Cholesterol Acyltransferase, Formation of 1-Octadeca-Trienoylglycerophosphocholine (LCAT30e), EC 2.3.1.43
   Cholesterol + Phosphatidylcholine → Cholesterol Ester + 1-Octadeca-Trienoylglycerophosphocholine, Sn1-Lpc (18:3, Delta 9, 12, 15)  (extracellular space)
   Genes: LCAT
   Evidence: PMID 22566575

169. Lecithin-Cholesterol Acyltransferase, Formation of 1-Octadeca-Trienoylglycerophosphocholine (Delta 6, 9, 12) (LCAT31e), EC 2.3.1.43
   Cholesterol + Phosphatidylcholine → Cholesterol Ester + 1-Octadeca-Trienoylglycerophosphocholine, Sn1-Lpc (18:3, Delta 6, 9, 12)  (extracellular space)
   Genes: LCAT
   Evidence: PMID 22566575

170. Lecithin-Cholesterol Acyltransferase, Formation of 1-NoNADecanoylglycerophosphocholine (LCAT32e), EC 2.3.1.43
   Cholesterol + Phosphatidylcholine → Cholesterol Ester + 1-Nonadecanoylglycerophosphocholine, Sn1-Lpc (19:0)  (extracellular space)
   Genes: LCAT
   Evidence: PMID 22566575

171. Lecithin-Cholesterol Acyltransferase, Formation of 1-Eicosenoylglycerophosphocholine (Delta 11) (LCAT33e), EC 2.3.1.43
   Cholesterol + Phosphatidylcholine → Cholesterol Ester + 1-Eicosenoylglycerophosphocholine (Delta 11) ,Sn1-Lpc (20:1)  (extracellular space)
   Genes: LCAT
   Evidence: PMID 22566575

172. Lecithin-Cholesterol Acyltransferase, Formation of 1-Eicosatetraenoylglycerophosphocholine (Delta 8, 11, 14, 17) (LCAT34e), EC 2.3.1.43
   Cholesterol + Phosphatidylcholine → Cholesterol Ester + 1-Eicosatetraenoylglycerophosphocholine (Delta 8, 11, 14, 17), Sn1-Lpc (20:4)  (extracellular space)
   Genes: LCAT
   Evidence: PMID 22566575

173. Lecithin-Cholesterol Acyltransferase, Formation of 1-Eicosapentenoylglycerophosphocholine (Delta 5, 8, 11, 14, 17) (LCAT35e), EC 2.3.1.43
   Cholesterol + Phosphatidylcholine → Cholesterol Ester + 1-Eicosapentenoylglycerophosphocholine (Delta 5, 8, 11, 14, 17), Sn1-Lpc (20:5)  (extracellular space)
   Genes: LCAT
   Evidence: PMID 22566575

174. Lecithin-Cholesterol Acyltransferase, Formation of 1-Docosatetraenoylglycerophosphocholine (Delta 7, 10, 13, 16) (LCAT36e), EC 2.3.1.43
   Cholesterol + Phosphatidylcholine → Cholesterol Ester + 1-Docosatetraenoylglycerophosphocholine (Delta 7, 10, 13, 16), Sn1-Lpc (22:4)  (extracellular space)
   Genes: LCAT
   Evidence: PMID 22566575

175. Lecithin-Cholesterol Acyltransferase, Formation of 1-Docosapentenoylglycerophosphocholine (Delta 7, 10, 13, 16, 19) (LCAT37e), EC 2.3.1.43
   Cholesterol + Phosphatidylcholine → Cholesterol Ester + 1-Docosapentenoylglycerophosphocholine (Delta 7, 10, 13, 16, 19), Sn1-Lpc (22:5)-W3  (extracellular space)
   Genes: LCAT
   Evidence: PMID 22566575

176. Lecithin-Cholesterol Acyltransferase, Formation of 1-Docosapentenoylglycerophosphocholine (Delta 4, 7, 10, 13, 16) (LCAT38e), EC 2.3.1.43
   Cholesterol + Phosphatidylcholine → Cholesterol Ester + 1-Docosapentenoylglycerophosphocholine (Delta 4, 7, 10, 13, 16), Sn1-Lpc (22:5)-W6  (extracellular space)
   Genes: LCAT
   Evidence: PMID 22566575

177. Lecithin-Cholesterol Acyltransferase, Formation of 1-Docosahexenoylglycerophosphocholine (Delta 4, 7, 10, 13, 16, 19) (LCAT39e), EC 2.3.1.43
   Cholesterol + Phosphatidylcholine → Cholesterol Ester + 1-Docosahexenoylglycerophosphocholine (Delta 4, 7, 10, 13, 16, 19), Sn1-Lpc (22:6)  (extracellular space)
   Genes: LCAT
   Evidence: PMID 22566575

178. Lecithin-Cholesterol Acyltransferase, Formation of 1-Arachidonoylglycerophosphoethanolamine (LCAT3e), EC 2.3.1.43
   Cholesterol + Phosphatidylethanolamine → Cholesterol Ester + 1-Arachidonoyl-Sn-Glycero-3-Phosphoethanolamine  (extracellular space)
   Genes: LCAT
   Evidence: PMID 22566575

179. Lecithin-Cholesterol Acyltransferase, Formation of 1-Eicosatrienoylglycerophosphoethanolamine (Delta 11, 14, 17) (LCAT40e), EC 2.3.1.43
   Cholesterol + Phosphatidylethanolamine → Cholesterol Ester + 1-Eicosatrienoylglycerophosphoethanolamine (Delta 11, 14, 17), Lpe (20:3)  (extracellular space)
   Genes: LCAT
   Evidence: PMID 22566575

180. Lecithin-Cholesterol Acyltransferase, Formation of 1-Docosahexenoylglyceroethanolamine (Delta 4, 7, 10, 13, 16, 19) (LCAT41e), EC 2.3.1.43
   Cholesterol + Phosphatidylethanolamine → Cholesterol Ester + 1-Docosahexenoylglyceroethanolamine (Delta 4, 7, 10, 13, 16, 19), Lpe (22:6)  (extracellular space)
   Genes: LCAT
   Evidence: PMID 22566575

181. Lecithin-Cholesterol Acyltransferase, Formation of 1-Docosatetraenoyglycerophosphoethanolamine (22:4, Delta 7, 10, 13, 16) (LCAT42e), EC 2.3.1.43
   Cholesterol + Phosphatidylethanolamine → Cholesterol Ester + 1-Docosatetraenoyglycerophosphoethanolamine (22:4, Delta 7, 10, 13, 16)  (extracellular space)
   Genes: LCAT
   Evidence: PMID 22566575

182. Lecithin-Cholesterol Acyltransferase, Formation of 1-Dihomo-Linolenoylglycerophosphoethanolamine (20:3, Delta 8, 11, 14) (LCAT43e), EC 2.3.1.43
   Cholesterol + Phosphatidylethanolamine → Cholesterol Ester + 1-Dihomo-Linolenoylglycerophosphoethanolamine (20:3, Delta 8, 11, 14)  (extracellular space)
   Genes: LCAT
   Evidence: PMID 22566575

183. Lecithin-Cholesterol Acyltransferase, Formation of 1-Didecanoylglycerophosphoethanolamine (C12:0 Pe) (LCAT44e), EC 2.3.1.43
   Cholesterol + Phosphatidylethanolamine → Cholesterol Ester + 1-Didecanoylglycerophosphoethanolamine (C12:0 Pe)  (extracellular space)
   Genes: LCAT
   Evidence: PMID 22566575

184. Lecithin-Cholesterol Acyltransferase, Formation of 1-Myristoylglycerophosphoethanolamine (C14:0 Pe) (LCAT45e), EC 2.3.1.43
   Cholesterol + Phosphatidylethanolamine → Cholesterol Ester + 1-Myristoylglycerophosphoethanolamine (C14:0 Pe)  (extracellular space)
   Genes: LCAT
   Evidence: PMID 22566575

185. Lecithin-Cholesterol Acyltransferase, Formation of 1-Hexadecenoylglycerophosphoethanolamine (C16:1 Pe, Delta 9) (LCAT56e), EC 2.3.1.43
   Cholesterol + Phosphatidylethanolamine → Cholesterol Ester + 1-Hexadecenoylglycerophosphoethanolamine (C16:1 Pe, Delta 9)  (extracellular space)
   Genes: LCAT
   Evidence: PMID 22566575

186. Lecithin-Cholesterol Acyltransferase, Formation of 1-Tridecanoylglycerophosphoethanolamine (C13:0 Pe) (LCAT46e), EC 2.3.1.43
   Cholesterol + Phosphatidylethanolamine → Cholesterol Ester + 1-Tridecanoylglycerophosphoethanolamine (C13:0 Pe)  (extracellular space)
   Genes: LCAT
   Evidence: PMID 22566575

187. Lecithin-Cholesterol Acyltransferase, Formation of 1-Pentadecanoylglycerophosphoethanolamine (C15:0 Pe) (LCAT47e), EC 2.3.1.43
   Cholesterol + Phosphatidylethanolamine → Cholesterol Ester + 1-Pentadecanoylglycerophosphoethanolamine (C15:0 Pe)  (extracellular space)
   Genes: LCAT
   Evidence: PMID 22566575

188. Lecithin-Cholesterol Acyltransferase, Formation of 1-Heptadecanoylglycerophosphoethanolamine (C17:0 Pe) (LCAT48e), EC 2.3.1.43
   Cholesterol + Phosphatidylethanolamine → Cholesterol Ester + 1-Heptadecanoylglycerophosphoethanolamine (C17:0 Pe)  (extracellular space)
   Genes: LCAT
   Evidence: PMID 22566575

189. Lecithin-Cholesterol Acyltransferase, Formation of 1-Dihomo-Linolenoylglycerophosphocholine (20:3, Delta 8, 11, 14) (LCAT49e), EC 2.3.1.43
   Cholesterol + Phosphatidylcholine → Cholesterol Ester + 1-Dihomo-Linolenoylglycerophosphocholine (20:3, Delta 8, 11, 14), Lysopc A C20:3  (extracellular space)
   Genes: LCAT
   Evidence: PMID 22566575

190. Lecithin-Cholesterol Acyltransferase, Formation of 1-Arachidonoylglycerophosphoinositol (LCAT4e), EC 2.3.1.43
   Cholesterol + 1-Phosphatidyl-1D-Myo-Inositol → Cholesterol Ester + 1-Arachidonoylglycerophosphoinositol  (extracellular space)
   Genes: LCAT
   Evidence: PMID 22566575

191. Lecithin-Cholesterol Acyltransferase, Formation of 1-1-Lignocericylglycerophosphocholine (24:0) (LCAT50e), EC 2.3.1.43
   Cholesterol + Phosphatidylcholine → Cholesterol Ester + 1-Lignocericylglycerophosphocholine (24:0), Lysopc A C24  (extracellular space)
   Genes: LCAT
   Evidence: PMID 22566575

192. Lecithin-Cholesterol Acyltransferase, Formation of Lysopc A C26:1 (Delta 5) (LCAT51e), EC 2.3.1.43
   Cholesterol + Phosphatidylcholine → Cholesterol Ester + Lysopc A C26:1 (Delta 5)  (extracellular space)
   Genes: LCAT
   Evidence: PMID 22566575

193. Lecithin-Cholesterol Acyltransferase, Formation of Lysopc A C28:1 (Delta 5) (LCAT52e), EC 2.3.1.43
   Cholesterol + Phosphatidylcholine → Cholesterol Ester + Lysopc A C28:1 (Delta 5)  (extracellular space)
   Genes: LCAT
   Evidence: PMID 22566575

194. Lecithin-Cholesterol Acyltransferase, Formation of Lysopc A C28:0 (LCAT53e), EC 2.3.1.43
   Cholesterol + Phosphatidylcholine → Cholesterol Ester + Lysopc A C28:0  (extracellular space)
   Genes: LCAT
   Evidence: PMID 22566575

195. Lecithin-Cholesterol Acyltransferase, Formation of 1-Docosahexaenoylglycerophosphocholine (LCAT57e), EC 2.3.1.43
   Cholesterol + Phosphatidylcholine → Cholesterol Ester + 1-Docosahexaenoylglycerophosphocholine  (extracellular space)
   Genes: LCAT
   Evidence: PMID 22566575

196. Lecithin-Cholesterol Acyltransferase, Formation of 1-Eicosadienoylglycerophosphocholine (Delta 11, 14) (LCAT5e), EC 2.3.1.43
   Cholesterol + Phosphatidylcholine → Cholesterol Ester + 1-Eicosadienoylglycerophosphocholine (Delta 11,14)  (extracellular space)
   Genes: LCAT
   Evidence: PMID 22566575

197. Lecithin-Cholesterol Acyltransferase, Formation of 1-Eicosatrienoylglycerophosphocholine (Delta 11, 14, 17) (LCAT6e), EC 2.3.1.43
   Cholesterol + Phosphatidylcholine → Cholesterol Ester + 1-Eicosatrienoylglycerophosphocholine (Delta 11, 14, 17)  (extracellular space)
   Genes: LCAT
   Evidence: PMID 22566575

198. Lecithin-Cholesterol Acyltransferase, Formation of 1-Heptadecanoylglycerophosphocholine (LCAT7e), EC 2.3.1.43
   Cholesterol + Phosphatidylcholine → Cholesterol Ester + 1-Heptadecanoylglycerophosphocholine  (extracellular space)
   Genes: LCAT
   Evidence: PMID 22566575

199. Lecithin-Cholesterol Acyltransferase, Formation of 1-Linoleoylglycerophosphocholine (Delta 9, 12) (LCAT8e), EC 2.3.1.43
   Cholesterol + Phosphatidylcholine → Cholesterol Ester + 1-Linoleoylglycerophosphocholine (Delta 9,12)  (extracellular space)
   Genes: LCAT
   Evidence: PMID 22566575

200. Lecithin-Cholesterol Acyltransferase, Formation of 1-Linoleoylglycerophosphoethanolamine (Delta 9, 12) (LCAT9e), EC 2.3.1.43
   Cholesterol + Phosphatidylethanolamine → Cholesterol Ester + 1-Linoleoylglycerophosphoethanolamine (Delta 9,12)  (extracellular space)
   Genes: LCAT
   Evidence: PMID 22566575

201. Hydrolysis of 1-Gamma-Linolenoyl-Cholesterol, Cholesterol-Ester (18:3, Delta 6, 9, 12) (XOLEST183CEH), EC 3.1.1.13
   H2O + 1-Gamma-Linolenoyl-Cholesterol, Cholesterol-Ester (18:3, Delta 6, 9, 12) → H+ + Cholesterol + Gamma-Linolenate  (lysosome)
   Genes: LIPA or CEL
   Evidence: PMID 377822
   Note: Hepatic cholesterol esterifying and cholesterol ester hydrolysing enzymes were characterized long ago in the rat [40]. This enzyme has maximal hydrolysing activity at pH 4.5-5.0, with some tailing to neutral pH. The hydrolase requires no co-factors, is stimulated by low concentrations of the surfactant Triton X-100, and is inhibited by sulfhydryl-blocking agents [21]. Stokke subsequently established that this acid cholesterol ester hydrolase (CEH) is of lysosomal origin in the calf, and presumably also in man [22].

202. Hydrolysis of 1-Linoleoyl-Cholesterol, Cholesterol-Ester (18:2, Delta 9, 12) (XOLEST182CEH), EC 3.1.1.13
   H2O + 1-Linoleoyl-Cholesterol, Cholesterol-Ester (18:2, Delta 9, 12) → H+ + Cholesterol + Linoleate  (lysosome)
   Genes: LIPA or CEL
   Evidence: PMID 377822
   Note: Hepatic cholesterol esterifying and cholesterol ester hydrolysing enzymes were characterized long ago in the rat [40]. This enzyme has maximal hydrolysing activity at pH 4.5-5.0, with some tailing to neutral pH. The hydrolase requires No co-factors, is stimulated by low concentrations of the surfactant Triton X-100, and is inhibited by sulfhydryl-blocking agents [21]. Stokke subsequently established that this acid cholesterol ester hydrolase (CEH) is of lysosomal origin in the calf, and presumably also in man [22].

203. Hydrolysis of 1-Timnodnoyl-Cholesterol, Cholesterol-Ester (20:5, Delta 5, 8, 11, 14, 17) (XOLEST205CEH), EC 3.1.1.13
   H2O + 1-Timnodnoyl-Cholesterol, Cholesterol-Ester (20:5, Delta 5,8,11,14,17) → H+ + Cholesterol + Timnodonic Acid C20:5, N-3  (lysosome)
   Genes: LIPA or CEL
   Evidence: PMID 377822
   Note: Hepatic cholesterol esterifying and cholesterol ester hydrolysing enzymes were characterized long ago in the rat [40]. This enzyme has maximal hydrolysing activity at pH 4.5-5.0, with some tailing to neutral pH. The hydrolase requires No co-factors, is stimulated by low concentrations of the surfactant Triton X-100, and is inhibited by sulfhydryl-blocking agents [21]. Stokke subsequently established that this acid cholesterol ester hydrolase (CEH) is of lysosomal origin in the calf, and presumably also in man [22].

204. Hydrolysis of Cholesteryl Docosahexanoate, Cholesterol-Ester (22:6, Delta 4, 7, 10, 13, 16, 19) (XOLEST226CEH), EC 3.1.1.13
   H2O + Cholesteryl Docosahexanoate, Cholesterol-Ester (22:6, Delta 4,7,10,13,16,19) → H+ + Cholesterol + Cervonic Acid, C22:6 N-3  (lysosome)
   Genes: LIPA or CEL
   Evidence: PMID 377822
   Note: Hepatic cholesterol esterifying and cholesterol ester hydrolysing enzymes were characterized long ago in the rat [40]. This enzyme has maximal hydrolysing activity at pH 4.5-5.0, with some tailing to neutral pH. The hydrolase requires no co-factors, is stimulated by low concentrations of the surfactant Triton X-100, and is inhibited by sulfhydryl-blocking agents [21]. Stokke subsequently established that this acid cholesterol ester hydrolase (CEH) is of lysosomal origin in the calf, and presumably also in man [22].

205. Formation of Mevalonate-Lactone (MVLACc)
   H+ + (R)-Mevalonate → H2O + Mevalonate-Lactone  (cytosol)
   Evidence: PMID 11522061
   Note: Mevalonolactone is a substance obtained by the dehydration of mevalonic acid and is rapidly converted back into mevalonic acid in water. Mevaolonic acid exists in equilibrium with mevalolactone, which is formed by internal condensation of mevalonic acid's terminal alcohol and carboxylic acid functional groups. Mevalonic acid is a key intermediate in the biosynthesis of terpenes and steroids. Mevalonolactone is known ot inhibit HMG-CoA reductase activity (HMDB06024).

206. Farnesyl-Diphosphate:Farnesyl-Diphosphate Farnesyltransferase (HMR_1465), EC 2.5.1.21
   Diphosphate + Presqualene Diphosphate ⇌ 2 Farnesyl Diphosphate  (cytosol)
   Genes: FDFT1
   Evidence: PMID 10896663, 11108725, 1527001, 17180682, 7864626, 8509416

207. (2E,6E)-Farnesyl Diphosphate Synthase (RE3372C), EC 2.5.1.10
   Farnesyl Diphosphate + Dimethylallyl Diphosphate ⇌ Diphosphate + Trans,Trans,Cis-Geranyl-Geranyl-Pp  (cytosol)
   Evidence: PMID 9054372, 9741684

208. Farnesyltranstransferase (FRTT), EC 2.5.1.29
   Isopentenyl Diphosphate + Farnesyl Diphosphate → Diphosphate + 2-Trans,6-Trans,10-Trans-Geranylgeranyl Diphosphate  (cytosol)
   Genes: GGPS1
   Evidence: PMID 17477828, 17477829

209. Sterol 14Alpha-Demethylase (HMR_1477), EC 1.14.13.70
   Oxygen + H+ + NADPH + Lanosterol → H2O + NADP+ + 4,4-Dimethyl-14Alpha-Hydroxymethyl-5Alpha-Cholesta-8,24-Dien-3Beta-Ol  (cytosol)
   Genes: CYP51A1

210. Sterol 14Alpha-Demethylase (HMR_1478), EC 1.14.13.70
   Oxygen + H+ + NADPH + 4,4-Dimethyl-14Alpha-Hydroxymethyl-5Alpha-Cholesta-8,24-Dien-3Beta-Ol → 2 H2O + NADP+ + 4,4-Dimethyl-14Alpha-Formyl-5Alpha-Cholesta-8,24-Dien-3Beta-Ol  (cytosol)
   Genes: CYP51A1

211. Sterol 14Alpha-Demethylase (HMR_1479), EC 1.14.13.70
   Oxygen + NADPH + 4,4-Dimethyl-14Alpha-Formyl-5Alpha-Cholesta-8,24-Dien-3Beta-Ol → H2O + NADP+ + Formate + 4,4-Dimethyl-5Alpha-Cholesta-8,14,24-Trien-3Beta-Ol  (cytosol)
   Genes: CYP51A1
   Evidence: PMID 11111101

212. Methylsterol Monooxygenase (HMR_1490), EC 1.14.13.72
   Oxygen + H+ + NADPH + 14-Demethyllanosterol → H2O + NADP+ + 4'-Hydroxymethyl-4'-Methyl-5'-Cholesta-8,24-Dien-3'-Ol  (cytosol)
   Genes: MSMO1 or FAXDC2

213. Methylsterol Monooxygenase (HMR_1493), EC 1.14.13.72
   Oxygen + H+ + NADPH + 4'-Hydroxymethyl-4'-Methyl-5'-Cholesta-8,24-Dien-3'-Ol → 2 H2O + NADP+ + 4'-Formyl-4'-Methyl-5'-Cholesta-8,24-Dien-3'-Ol  (cytosol)
   Genes: MSMO1 or FAXDC2

214. Methylsterol Monooxygenase (HMR_1494), EC 1.14.13.72
   Oxygen + H+ + NADPH + 4'-Formyl-4'-Methyl-5'-Cholesta-8,24-Dien-3'-Ol → H2O + NADP+ + 4Alpha-Methylzymosterol-4-Carboxylate  (cytosol)
   Genes: MSMO1 or FAXDC2

215. 3Beta-Hydroxysteroid-4Alpha-Carboxylate 3-Dehydrogenase (Decarboxylating) (HMR_1495), EC 1.1.1.170
   NADP+ + 4Alpha-Methylzymosterol-4-Carboxylate → H+ + NADPH + CO2 + 3-Keto-4-Methylzymosterol  (cytosol)
   Genes: NSDHL or MAGEA2B
   Evidence: PMID 10369263, 11969204, 12837764, 14506130, 7946524

216. 3Beta-Hydroxysteroid 3-Dehydrogenase (HMR_1500), EC 1.1.1.270
   3 H+ + NADP+ + 3-Keto-4-Methylzymosterol ⇌ NADPH + 4Alpha-Methylzymosterol  (cytosol)
   Genes: HSD17B7
   Evidence: PMID 11969204, 10544267, 12732193, 12829805

217. Methylsterol Monooxygenase (HMR_1502), EC 1.14.13.72
   Oxygen + H+ + NADPH + 4Alpha-Methylzymosterol → H2O + NADP+ + 4'-Hydroxymethyl-5'-Cholesta-8,24-Dien-3'-Ol  (cytosol)
   Genes: MSMO1 or FAXDC2

218. Methylsterol Monooxygenase (HMR_1503), EC 1.14.13.72
   Oxygen + H+ + NADPH + 4'-Hydroxymethyl-5'-Cholesta-8,24-Dien-3'-Ol → 2 H2O + NADP+ + 4'-Formyl-5'-Cholesta-8,24-Dien-3'-Ol  (cytosol)
   Genes: MSMO1 or FAXDC2

219. Methylsterol Monooxygenase (HMR_1504), EC 1.14.13.72
   Oxygen + H+ + NADPH + 4'-Formyl-5'-Cholesta-8,24-Dien-3'-Ol → H2O + NADP+ + 4'-Carboxy-5'-Cholesta-8,24-Dien-3'-Ol  (cytosol)
   Genes: MSMO1 or FAXDC2

220. 3Beta-Hydroxysteroid-4Alpha-Carboxylate 3-Dehydrogenase (Decarboxylating) (HMR_1505), EC 1.1.1.170
   NADP+ + 4'-Carboxy-5'-Cholesta-8,24-Dien-3'-Ol → H+ + NADPH + CO2 + 5Alpha-Cholesta-8,24-Dien-3-One  (cytosol)
   Genes: NSDHL
   Evidence: PMID 14506130

221. 3Beta-Hydroxysteroid 3-Dehydrogenase (HMR_1509), EC 1.1.1.270
   H+ + NADPH + 5Alpha-Cholesta-8,24-Dien-3-One → NADP+ + Zymosterol  (cytosol)
   Genes: HSD17B7
   Evidence: PMID 11969204

222. HMR 1516 (HMR_1516), EC 1.14.21.6
   Oxygen + H+ + NADPH + 5Alpha-Cholesta-7,24-Dien-3Beta-Ol → 2 H2O + NADP+ + Cholesta-5,7,24-Trien-3Beta-Ol  (cytosol)
   Genes: SC5D
   Evidence: PMID 12189593, 12812989, 11969204

223. 7-Dehydrocholesterol Reductase (RE2410C), EC 1.3.1.21
   H+ + NADPH + Cholesta-5,7,24-Trien-3Beta-Ol ⇌ NADP+ + Desmosterol  (cytosol)
   Evidence: PMID 11111101

224. HMR 1557 (HMR_1557), EC 1.14.21.6
   Oxygen + H+ + NADH + 5Alpha-Cholest-7-En-3Beta-Ol → 2 H2O + NAD+ + Cholesta-5,7-Dien-3Beta-Ol  (cytosol)
   Genes: SC5D
   Evidence: PMID 11731337, 7946524

225. RE2220 (RE2220C)
   Oxygen + H+ + NADH + Cholesta-5,7-Dien-3Beta-Ol → H2O + NAD+ + 27Alpha-Hydroxy-7-Dehydrocholesterol  (cytosol)
   Evidence: PMID 11254748, 12581873

226. Cholesterol:NADP+ Delta7-Oxidoreductase (HMR_1565), EC 1.3.1.21
   H+ + NADPH + Cholesta-5,7-Dien-3Beta-Ol → NADP+ + Cholesterol  (cytosol)
   Genes: DHCR7
   Evidence: PMID 15670717, 7946524, 9465114

227. Sterol O-Acyltransferase (Acyl-Coenzyme A: Cholesterol Acyltransferase) 1 (SOAT11), EC 2.4.99.9
   R Group 1 Coenzyme A + Cholesterol → CoA + Cholesterol Ester  (cytosol)
   Genes: SOAT1
   Evidence: PMID 15850387, 8407899
   Note: SOAT11 and SOAT12 are templates, customized rxns can be formed particular ester moieties. NJ

228. Sterol O-Acyltransferase (Acyl-Coenzyme A: Cholesterol Acyltransferase) 1 (SOAT12)
   R Group 2 Coenzyme A + Cholesterol → CoA + Cholesterol Ester  (cytosol)
   Genes: SOAT1
   Evidence: PMID 15850387, 8407899
   Note: SOAT11 and SOAT12 are templates, customized rxns can be formed particular ester moieties. NJ

229. Esterification of Cholesterol to Cholesterol Ester (CHOLESACATc)
   R Total Coenzyme A + Cholesterol → CoA + Cholesterol Ester  (cytosol)
   Genes: SOAT2 or SOAT1
   Note: re-formation of cholesterol ester within enterocytes, then exit in chylomicrons into the lymph.

230. Presqualene-Diphosphate Diphosphate-Lyase (Reducing, Squalene-Forming) (HMR_1467), EC 2.5.1.21
   H+ + NADPH + Presqualene Diphosphate → NADP+ + Diphosphate + Squalene  (cytosol)
   Genes: FDFT1
   Evidence: PMID 10896663, 10449533, 1527001, 7864626, 8509416